Pathway: Cyanoamino acid metabolism - Pseudomonas sp. MT-1
KEGG pathway psmt00460
Organism: Pseudomonas sp. MT-1 (Prokaryotes > Bacteria > other Gammaproteobacteria > Pseudomonas)
Projected from a reference pathway through KEGG orthologs, so not all of it need apply to this organism.
Class: Metabolism > Metabolism of other amino acids

[Reactions]
* L-Asparagine => L-Aspartate. L-Asparagine + H2O <=> L-Aspartate + Ammonia (R00485, EC 3.5.1.1). Catalysed by L-asparaginase: MT1_0578.
* 3-Cyano-L-alanine => gamma-Glutamyl-beta-cyanoalanine. 3-Cyano-L-alanine + L-Glutamate <=> gamma-Glutamyl-beta-cyanoalanine + H2O (R03970, EC 2.3.2.2). Catalysed by gamma-glutamyltranspeptidase / glutathione hydrolase: MT1_1719.
* 3-Aminopropiononitrile => gamma-Glutamyl-beta-aminopropiononitrile. 3-Aminopropiononitrile + L-Glutamate <=> gamma-Glutamyl-beta-aminopropiononitrile + H2O (R03971, EC 2.3.2.2). Catalysed by gamma-glutamyltranspeptidase / glutathione hydrolase: MT1_1719.
* Dhurrin => (S)-4-Hydroxymandelonitrile. Dhurrin + H2O <=> (S)-4-Hydroxymandelonitrile + beta-D-Glucose (R10035, EC 3.2.1.21). Catalysed by beta-glucosidase: MT1_1738.
* Glycine <=> L-Serine. 5,10-Methylenetetrahydrofolate + Glycine + H2O <=> Tetrahydrofolate + L-Serine (R00945, EC 2.1.2.1). Catalysed by glycine hydroxymethyltransferase: MT1_4032.
* Prunasin => Mandelonitrile. Prunasin + H2O <=> Mandelonitrile + D-Glucose (R02558, EC 3.2.1.21). Catalysed by beta-glucosidase: MT1_1738.
* Amygdalin => Prunasin. Prunasin + D-Glucose <=> Amygdalin + H2O (R02985, EC 3.2.1.21). Catalysed by beta-glucosidase: MT1_1738.
* Lotaustralin => (2R)-2-Hydroxy-2-methylbutanenitrile. Lotaustralin + H2O <=> (2R)-2-Hydroxy-2-methylbutanenitrile + beta-D-Glucose (R10039, EC 3.2.1.21). Catalysed by beta-glucosidase: MT1_1738.
* Linamarin => Acetone cyanohydrin. Linamarin + H2O <=> Acetone cyanohydrin + beta-D-Glucose (R10040, EC 3.2.1.21). Catalysed by beta-glucosidase: MT1_1738.
